Results_151012_glucose_0.25_iMM904_NADcorrected_1127_FTHFLm_YPD_g_m_n_c (tlawrence3/Tasmanian-Devil), a genome-scale metabolic model of Saccharomyces cerevisiae S288C: subsystems with one or two reactions
The model file names no subsystems; reactions are grouped by the subsystem or pathway that their identifiers have in BiGG, VMH, KEGG or MetaCyc, so a group may be only a fragment of its pathway.

1. 2 HydroxybutyrateNAD oxidoreductase, EC 1.1.1.27
   2_Hydroxybutyrate ⇌ 2_Oxobutanoate  (cytosol)
Subsystem: Propanoate metabolism

1. 3 Hexaprenyl 4 hydroxy 5 methoxybenzoate decarboxylase  mitochondrial, EC 4.1.1
   3 Hexaprenyl 4 hydroxy 5 methoxybenzoate → 2 Hexaprenyl 6 methoxyphenol + CO2  (mitochondrion)
2. 3 Hexaprenyl 4 5 dihydroxybenzoate hydroxylase  mitochondrial
   3 Hexaprenyl 4 hydroxybenzoate → 3 Hexaprenyl 4 5 dihydroxybenzoate  (cytosol)
Subsystem: Quinone Biosynthesis

1. 4 Aminobenzoate mitochondrial transport via diffusion
   4_Aminobenzoate [cytosol] ⇌ 4_Aminobenzoate [extracellular space]
Subsystem: Transport of unknown mechanism

1. 5 Aminolevulinate mitochondrial transport
   5 Amino 4 oxopentanoate [cytosol] ⇌ 5 Amino 4 oxopentanoate [mitochondrion]
2. Protoporphyrinogen IX mitochondrial transport
   Protoporphyrinogen_IX [cytosol] ⇌ Protoporphyrinogen_IX [mitochondrion]
Subsystem: Heme Biosynthesis

1. 4 acetamidobutyrate deacetylase, EC 3.5.1.63
   4_Acetamidobutanoate → 4_Aminobutanoate + Acetate  (cytosol)
Subsystem: Other Amino Acid Metabolism

1. 2 aminoadipate transaminase, EC 2.6.1.39
   2_Oxoadipate + L_Glutamate ⇌ L 2 Aminoadipate + 2_Oxoglutarate  (cytosol)
Subsystem: Lysine metabolism

1. Phosphoribosylaminoimidazole carboxylase, EC 4.1.1.21
   5 amino 1 5 phospho D ribosyl imidazole + CO2 ⇌ 5 amino 1 5 phospho D ribosyl imidazole 4 carboxylate  (cytosol)
   Genes: ADE2 [YOR128C]
Subsystem: IMP Biosynthesis

1. L asparaginase  extracellular, EC 3.5.1.1, 3.5.1.38, 3.5.5.4
   L_Asparagine → L_Aspartate  (extracellular space)
   Genes: ASP3-4 [YLR160C] or ASP3-3 [YLR158C] or ASP3-2 [YLR157C] or ASP3-1 [YLR155C]
Subsystem: Asparagine metabolism

1. R_ASPKi
   L_Aspartate → 4 Phospho L aspartate  (cytosol)
   Genes: HOM3 [YER052C]
2. R_THRAi
   L_Threonine → Acetaldehyde + Glycine  (cytosol)
   Genes: GLY1 [YEL046C]
Subsystem: Glycine, serine, alanine, and threonine metabolism

1. C s24 sterol reductase  endoplamic reticular, EC 1.3.1.71
   Ergosta 5 7 22 24 28 tetraen 3beta ol → Ergosterol  (endoplasmic reticulum)
   Genes: ERG4 [YGL012W]
Subsystem: Steroid biosynthesis

1. Oleoyl CoA desaturase  n C181CoA   n C182CoA
   Octadecenoyl CoA n C181CoA → Octadecynoyl CoA n C182CoA  (cytosol)
Subsystem: Fatty acid biosynthesis

1. Fructose 2 6 bisphosphate 2 phosphatase, EC 3.1.3.46
   D Fructose 2 6 bisphosphate → D Fructose 6 phosphate  (cytosol)
   Genes: FBP26 [YJL155C]
2. 6 phosphofructo 2 kinase, EC 2.7.1.105
   D Fructose 6 phosphate → D Fructose 2 6 bisphosphate  (cytosol)
   Genes: PFK26 [YIL107C] or PFK27 [YOL136C]
Subsystem: Fructose and mannose metabolism

1. L glutamate 5 semialdehyde dehydratase  reversible  mitochondrial
   L Glutamate 5 semialdehyde ⇌ 1 Pyrroline 5 carboxylate  (mitochondrion)
Subsystem: Proline Metabolism

1. R_GARFTi
   10_Formyltetrahydrofolate + N1 5 Phospho D ribosyl glycinamide → N2 Formyl N1 5 phospho D ribosyl glycinamide + 5 6 7 8 Tetrahydrofolate  (cytosol)
   Genes: ADE8 [YDR408C]
2. R_PRASCS
   5 amino 1 5 phospho D ribosyl imidazole 4 carboxylate + L_Aspartate ⇌ S 2 5 Amino 1 5 phospho D ribosyl imidazole 4 carboxamidosuccinate  (cytosol)
   Genes: ADE1 [YAR015W]
Subsystem: Purine synthesis

1. Glutamine-fructose-6-phosphate transaminase, EC 2.6.1.16
   D Fructose 6 phosphate + L_Glutamine → D Glucosamine 6 phosphate + L_Glutamate  (cytosol)
   Genes: YMR085W or GFA1 [YKL104C] or YMR084W
2. Myo-inositol 1-phosphatase, EC 3.1.3.25
   1D myo Inositol 1 phosphate → myo_Inositol  (cytosol)
   Genes: INM1 [YHR046C]
Subsystem: Cell Envelope Biosynthesis

1. Geranylgeranyltranstransferase, EC 2.5.1.81
   Geranylgeranyl_diphosphate + Isopentenyl_diphosphate → all trans Pentaprenyl diphosphate  (cytosol)
Subsystem: Terpenoid backbone biosynthesis

1. Glycine hydroxymethyltransferase  reversible  mitochondrial, EC 2.1.2.1
   L_Serine + 5 6 7 8 Tetrahydrofolate ⇌ Glycine + 5 10 Methylenetetrahydrofolate  (mitochondrion)
   Genes: SHM1 [YBR263W]
Subsystem: Glycine, serine and threonine metabolism

1. Glucokinase, EC 2.7.1.2
   D_Glucose → beta D glucose 6 phosphate  (cytosol)
   Genes: GLK1 [YCL040W]
Subsystem: GlycolysisGluconeogenesis

1. Ribosylpyrimidine nucleosidase, EC 3.2.2.1, 3.2.2.8
   Guanosine → Guanine + D_Ribose  (cytosol)
   Genes: URH1 [YDR400W]
Subsystem: Purine metabolism

1. HCO3 equilibration reaction, EC 4.2.1.1
   CO2 ⇌ Bicarbonate  (cytosol)
Subsystem: Butanoate metabolism

1. HCO3 equilibrium reaction  nuclear, EC 4.2.1.1
   CO2 ⇌ Bicarbonate  (nucleus)
Subsystem: --

1. Inositol phosphorylceramide  ceramide 2  26C  phospholipase C
   Inositol phosphorylceramide ceramide 2 26C yeast specific → Ceramide 2 Phytosphingosinen C260 + 1D myo Inositol 1 phosphate  (cytosol)
   Genes: ISC1 [YER019W]
2. Inositol phosphoryceramide synthase  ceramide 2  26C   yeast specific
   Ceramide 2 Phytosphingosinen C260 + phosphatidyl 1D myo inositol yeast specific → 1 2 Diacylglycerol yeast specific + Inositol phosphorylceramide ceramide 2 26C yeast specific  (cytosol)
   Genes: AUR1 [YKL004W]
Subsystem: Sphingolipid metabolism

1. Methylglyoxal synthase, EC 4.2.3.3
   Dihydroxyacetone_phosphate → Methylglyoxal  (cytosol)
2. L-Lactaldehyde:NADP+ 1-oxidoreductase, EC 1.1.1.283, 1.2.1.49
   Methylglyoxal → L_Lactaldehyde  (cytosol)
   Genes: GRE2 [YOL151W] or GRE3 [YHR104W]
Subsystem: Methylglyoxal Metabolism

1. NADP phosphatase, EC 3.1.3.-, 3.1.3.1, 3.1.3.2
   NADP+ → NAD+  (mitochondrion)
Subsystem: NAD Biosynthesis

1. Pyruvate carboxylase, EC 6.4.1.1
   Bicarbonate + Pyruvate → Oxaloacetate  (cytosol)
   Genes: PYC1 [YGL062W] or PYC2 [YBR218C]
Subsystem: TCA cycle

1. 5 diphosphoinositol 1 2 3 4 6 pentakisphosphate diphosphohydrolase, EC 3.6.1.52
   5 Diphosphoinositol pentakisphosphate → myo Inositol hexakisphosphate  (cytosol)
   Genes: DDP1 [YOR163W]
2. Diphosphoinositol 1 3 4 6 tetrakisphosphate diphosphohydrolase
   Diphosphoinositol_tetrakisphosphate → 1D myo Inositol 1 3 4 5 6 pentakisphosphate  (cytosol)
   Genes: DDP1 [YOR163W]
Subsystem: Inositol phosphate metabolism

1. Phenylpyruvate decarboxylase, EC 4.1.1.-, 4.1.1.43
   Phenylpyruvate → CO2 + Phenylacetaldehyde  (cytosol)
   Genes: PDC1 [YLR044C] or PDC5 [YLR134W] or PDC6 [YGR087C] or ARO10 [YDR380W]
Subsystem: Aromatic Compounds Degradation, Phenylacetyl CoA Catabolom

1. Pyruvate peroxisomal transport via proton symport
   Pyruvate [cytosol] ⇌ Pyruvate [peroxisome]
Subsystem: D-Alanine metabolism

1. Sulfate adenylyltransferase, EC 2.7.7.4
   AMP → Adenosine 5 phosphosulfate  (cytosol)
   Genes: MET3 [YJR010W]
Subsystem: Nucleotides

1. R_SERATi
   Acetyl_CoA + L_Serine → O Acetyl L serine + Coenzyme_A  (cytosol)
Subsystem: Methionine and cysteine metabolism